Fatty acid elongation (even-chain) in Homo sapiens
Subsystem of blankName (saracardoso/Metabolic_Models), a genome-scale metabolic model of Homo sapiens. It holds 20 reactions and 15 genes.

1. MAR02190, EC 2.3.1.199
   H+ + malonyl-CoA + palmitoyl-CoA -> 3-oxooctadecanoyl-CoA + CO2 + CoA  (cytosol)
   Genes: ELOVL5 or ELOVL1 or ELOVL4 or ELOVL3 or ELOVL7 or ELOVL6 or ELOVL2
   Evidence: PMID 16564093, 19505953, 17583696, 12032166, 11567032
   KEGG R07758; MetaNetX MNXR124433

2. MAR02191, EC 1.1.1.330
   3-oxooctadecanoyl-CoA + H+ + NADPH -> 3-hydroxyoctadecanoyl-CoA + NADP+  (cytosol)
   Genes: HSD17B12
   Evidence: PMID 10479480, 12482854
   Rhea 35301, 35299; KEGG R07759; MetaNetX MNXR103465

3. MAR02193, EC 4.2.1.134
   3-hydroxyoctadecanoyl-CoA -> (2E)-octadecenoyl-CoA + H2O  (cytosol)
   Genes: HACD3 or HIGD2A or HACD1 or HACD4 or HACD2
   Evidence: PMID 16564093, 4379659
   Rhea 35348, 35347; KEGG R07760

4. MAR02194, EC 1.3.1.93
   (2E)-octadecenoyl-CoA + H+ + NADPH -> NADP+ + stearoyl-CoA  (cytosol)
   Genes: TECR or TECRL
   Evidence: PMID 12482854, 10479480
   KEGG R07761; MetaNetX MNXR97895

5. MAR02201, EC 2.3.1.199
   H+ + malonyl-CoA + stearoyl-CoA -> 3-oxoeicosanoyl-CoA + CO2 + CoA  (cytosol)
   Genes: ELOVL5 or ELOVL1 or ELOVL4 or ELOVL3 or ELOVL7 or ELOVL6 or ELOVL2
   Evidence: PMID 10479480
   MetaNetX MNXR103450

6. MAR02202, EC 1.1.1.330
   3-oxoeicosanoyl-CoA + H+ + NADPH -> 3-hydroxyeicosanoyl-CoA + NADP+  (cytosol)
   Genes: HSD17B12
   Evidence: PMID 10479480
   MetaNetX MNXR103451

7. MAR02203, EC 4.2.1.134
   3-hydroxyeicosanoyl-CoA -> (2E)-eicosenoyl-CoA + H2O  (cytosol)
   Genes: HACD3 or HIGD2A or HACD1 or HACD4 or HACD2
   Evidence: PMID 10479480
   MetaNetX MNXR103452

8. MAR02204, EC 1.3.1.93
   (2E)-eicosenoyl-CoA + H+ + NADPH -> eicosanoyl-CoA + NADP+  (cytosol)
   Genes: TECR or TECRL
   Evidence: PMID 10479480
   Rhea 39180, 39179; MetaNetX MNXR103453

9. MAR02205, EC 2.3.1.199
   eicosanoyl-CoA + H+ + malonyl-CoA -> 3-oxodocosanoyl-CoA + CO2 + CoA  (cytosol)
   Genes: ELOVL5 or ELOVL1 or ELOVL4 or ELOVL3 or ELOVL7 or ELOVL6 or ELOVL2
   Evidence: PMID 10479480, 19826053
   Rhea 35328, 35327; MetaNetX MNXR103454

10. MAR02208, EC 1.1.1.330
   3-oxodocosanoyl-CoA + H+ + NADPH -> 3-hydroxydocosanoyl-CoA + NADP+  (cytosol)
   Genes: HSD17B12
   Evidence: PMID 10479480
   Rhea 35345, 35343; MetaNetX MNXR103455

11. MAR02209, EC 4.2.1.134
   3-hydroxydocosanoyl-CoA -> (2E)-docosenoyl-CoA + H2O  (cytosol)
   Genes: HACD3 or HIGD2A or HACD1 or HACD4 or HACD2
   Evidence: PMID 10479480
   MetaNetX MNXR103456

12. MAR02210, EC 1.3.1.93
   (2E)-docosenoyl-CoA + H+ + NADPH -> docosanoyl-CoA + NADP+  (cytosol)
   Genes: TECR or TECRL
   Evidence: PMID 10479480
   Rhea 39192, 39191; MetaNetX MNXR103457

13. MAR02211, EC 2.3.1.199
   docosanoyl-CoA + H+ + malonyl-CoA -> 3-oxotetracosanoyl-CoA + CO2 + CoA  (cytosol)
   Genes: ELOVL5 or ELOVL1 or ELOVL4 or ELOVL3 or ELOVL7 or ELOVL6 or ELOVL2
   Evidence: PMID 10479480
   Rhea 36508, 36507; MetaNetX MNXR103458

14. MAR02212, EC 1.1.1.330
   3-oxotetracosanoyl-CoA + H+ + NADPH -> 3-hydroxytetracosanoyl-CoA + NADP+  (cytosol)
   Genes: HSD17B12
   Evidence: PMID 10479480
   MetaNetX MNXR103459

15. MAR02213, EC 4.2.1.134
   3-hydroxytetracosanoyl-CoA -> (2E)-tetracosenoyl-CoA + H2O  (cytosol)
   Genes: HACD3 or HIGD2A or HACD1 or HACD4 or HACD2
   Evidence: PMID 10479480
   MetaNetX MNXR103460

16. MAR02214, EC 1.3.1.93
   (2E)-tetracosenoyl-CoA + H+ + NADPH -> NADP+ + tetracosanoyl-CoA  (cytosol)
   Genes: TECR or TECRL
   Evidence: PMID 10479480
   Rhea 39204, 39203; MetaNetX MNXR103461

17. MAR02215, EC 2.3.1.199
   H+ + malonyl-CoA + tetracosanoyl-CoA -> 3-oxohexacosanoyl-CoA + CO2 + CoA  (cytosol)
   Genes: ELOVL5 or ELOVL1 or ELOVL4 or ELOVL3 or ELOVL7 or ELOVL6 or ELOVL2
   Evidence: PMID 18728184, 16036915
   Rhea 36516, 36515

18. MAR02217, EC 1.1.1.330
   3-oxohexacosanoyl-CoA + H+ + NADPH -> 3-hydroxyhexacosanoyl-CoA + NADP+  (cytosol)
   Genes: HSD17B12

19. MAR02218, EC 4.2.1.134
   3-hydroxyhexacosanoyl-CoA -> (2E)-hexacosenoyl-CoA + H2O  (cytosol)
   Genes: HACD3 or HIGD2A or HACD1 or HACD4 or HACD2

20. MAR02219, EC 1.3.1.93
   (2E)-hexacosenoyl-CoA + H+ + NADPH -> hexacosanoyl-CoA + NADP+  (cytosol)
   Genes: TECR or TECRL
   Rhea 39216, 39215